Valine, leucine and isoleucine biosynthesis in Chryseobacterium gallinarum
Subsystem of 1324352.13 (emmamglass/ProbioticsAndWomensHealth), a genome-scale metabolic model of Chryseobacterium gallinarum. It holds 17 reactions and 14 genes.
The model file names no subsystems; reactions are grouped by the subsystem or pathway that their identifiers have in BiGG, VMH, KEGG or MetaCyc, so a group may be only a fragment of its pathway.
Identifiers like cgn:OK18_03545 are KEGG genes, often of other species, which seem to stand in for this genome's matching genes.

reaction | equation | compartment | EC | gene rule | PMID
(S)-2-acetolactate pyruvate-lyase (carboxylating) | 2 Pyruvate + H+ => CO2 + (2S)-2-hydroxy-2-methyl-3-oxobutanoate | cytosol | 2.2.1.6, 4.1.3.18 | cgn:OK18_03545 or cgn:OK18_13960 or carh:EGY05_04365 | -
(R)-2,3-Dihydroxy-3-methylbutanoate:NADP+ oxidoreductase (isomerizing) | NADPH + H+ + (2S)-2-hydroxy-2-methyl-3-oxobutanoate <=> (2R)-2,3-dihydroxy-3-methylbutanoate + NADP | cytosol | 1.1.1.86 | cgn:OK18_13970 | -
(R)-2,3-Dihydroxy-3-methylbutanoate hydro-lyase | (2R)-2,3-dihydroxy-3-methylbutanoate => H2O + 3-Methyl-2-oxobutanoate | cytosol | 4.2.1.9 | cgn:OK18_13955 | -
2-Isopropylmalate Synthase | H2O + Acetyl-CoA + 3-Methyl-2-oxobutanoate => 2-Isopropylmalate + CoA + H+ | cytosol | 2.3.3.13, 4.1.3.12 | csci:HDCHBGLK_03218 or acel:acsn021_37080 or carh:EGY05_08680 or rim:ROI_02210 or puf:UFO1_2312 | -
Isopropylmalate Isomerase | 2-Isopropylmalate <=> H2O + 2-Isopropylmaleate | cytosol | 4.2.1.33 | cgn:OK18_17665 or cgn:OK18_17670 | -
Isopropylmalate Isomerase | 3-Isopropylmalate <=> 2-Isopropylmaleate + H2O | cytosol | 4.2.1.33 | cgn:OK18_17665 or cgn:OK18_17670 | -
(S)-2-Acetolactate methylmutase | (2S)-2-hydroxy-2-methyl-3-oxobutanoate <=> 2-Oxo-3-hydroxyisovalerate | cytosol | 1.1.1.86, 5.4.99.3 | cgn:OK18_13970 | -
(R)-2,3-Dihydroxy-3-methylbutanoate:NADP+ oxidoreductase | NADP + 2,3-Dihydroxy-isovalerate <=> NADPH + H+ + 2-Oxo-3-hydroxyisovalerate | cytosol | 1.1.1.86 | cgn:OK18_13970 | -
(2R,3S)-3-isopropylmalate:NAD+ oxidoreductase | 3-Isopropylmalate + NAD <=> 2-isopropyl-3-oxosuccinate + NADH + H+ | cytosol | 1.1.1.85 | cgn:OK18_17660 | -
(R)-2,3-Dihydroxy-3-methylpentanoate:NADP+ oxidoreductase | 2,3-Dihydroxy-3-methylvalerate + NADP <=> NADPH + H+ + (R)-3-Hydroxy-3-methyl-2-oxopentanoate | cytosol | 1.1.1.86 | cgn:OK18_13970 | -
(S)-2-Aceto-2-hydroxybutanoate:NADP+ oxidoreductase (isomerizing) | 2-Aceto-2-hydroxybutanoate <=> (R)-3-Hydroxy-3-methyl-2-oxopentanoate | cytosol | 1.1.1.86, 5.4.99.3 | cgn:OK18_13970 | -
(R)-2-Methylmalate Hydro-Lyase | D-Citramalate <=> H2O + Citraconate | cytosol | 4.2.1.35 | cgn:OK18_17665 or cgn:OK18_17670 | -
2-methylmaleate hydratase | Citraconate + H2O <=> D-erythro-3-Methylmalate | cytosol | - | cgn:OK18_17665 or cgn:OK18_17670 | -
(2R,3S)-3-methylmalate:NAD+ oxidoreductase | D-erythro-3-Methylmalate + NAD => NADH + CO2 + 2-Oxobutyrate | cytosol | 1.1.1.85 | cgn:OK18_17660 | -
Acetolactate Synthase | Pyruvate + H+ + 2-Oxobutyrate <=> CO2 + 2-Aceto-2-hydroxybutanoate | cytosol | 2.2.1.6 | cgn:OK18_03545 or cgn:OK18_13960 or carh:EGY05_04365 | -
L-Isoleucine:NAD+ oxidoreductase(deaminating) | L-Isoleucine + H2O + NAD <=> 3MOP + NADH + NH3 + H+ | cytosol | 1.4.1.9 | ase:ACPL_4325 | -
Dihydroxy-Acid Dehydratase | 2,3-Dihydroxy-3-methylvalerate => H2O + 3MOP | cytosol | 4.2.1.9 | cgn:OK18_13955 | -

Genes: cgn:OK18_03545, cgn:OK18_13960, carh:EGY05_04365, csci:HDCHBGLK_03218, acel:acsn021_37080, carh:EGY05_08680, rim:ROI_02210, puf:UFO1_2312, cgn:OK18_17660, cgn:OK18_13970, cgn:OK18_17665, cgn:OK18_17670, ase:ACPL_4325, cgn:OK18_13955